Hyphomicrobium-nitrativorans (paromita98/RECONSTRUCTION-OF-GENOME-SCALE-METABOLIC-MODEL): androstenedione degradation
Organism: Hyphomicrobium nitrativorans
38 reactions and 2 genes.

1. Succinyl-CoA:acetyl-CoA C-acyltransferase, EC 2.3.1.9, 2.3.1.16
   CoA + 3-Oxoadipyl-CoA → Acetyl-CoA + Succinyl-CoA  (cytosol)
   Genes: NC_022997_1_2401796_2400543

2. acetyl-CoA:propanoyl-CoA 2-C-acetyltransferase, EC 2.3.1.9, 2.3.1.16
   Acetyl-CoA + Propionyl-CoA ⇌ CoA + 2-Methylacetoacetyl-CoA  (cytosol)
   Genes: NC_022997_1_2401796_2400543

3. butanoyl-CoA:acetyl-CoA C-butanoyltransferase, EC 2.3.1.9, 2.3.1.16
   Acetyl-CoA + Butyryl-CoA ⇌ CoA + 3-Oxohexanoyl-CoA  (cytosol)
   Genes: NC_022997_1_2401796_2400543

4. (S)-Hydroxyhexanoyl-CoA:NAD+ oxidoreductase, EC 1.1.1.35
   NAD + (S)-Hydroxyhexanoyl-CoA ⇌ H+ + NADH + 3-Oxohexanoyl-CoA  (cytosol)
   Genes: NC_022997_1_2403866_2401920

5. Octanoyl-CoA:acetyl-CoA C-acyltransferase, EC 2.3.1.9, 2.3.1.16
   Acetyl-CoA + Octanoyl-CoA ⇌ CoA + 3-Oxodecanoyl-CoA  (cytosol)
   Genes: NC_022997_1_2401796_2400543

6. (S)-Hydroxydecanoyl-CoA:NAD+ oxidoreductase, EC 1.1.1.35
   NAD + (S)-Hydroxydecanoyl-CoA ⇌ H+ + NADH + 3-Oxodecanoyl-CoA  (cytosol)
   Genes: NC_022997_1_2403866_2401920

7. myristoyl-CoA:acetylCoA C-myristoyltransferase, EC 2.3.1.9, 2.3.1.16
   Acetyl-CoA + Myristoyl-CoA ⇌ CoA + 3-Oxopalmitoyl-CoA  (cytosol)
   Genes: NC_022997_1_2401796_2400543

8. (S)-3-Hydroxyhexadecanoyl-CoA:NAD+ oxidoreductase, EC 1.1.1.35
   NAD + (S)-3-Hydroxyhexadecanoyl-CoA ⇌ H+ + NADH + 3-Oxopalmitoyl-CoA  (cytosol)
   Genes: NC_022997_1_2403866_2401920

9. Decanoyl-CoA:acetyl-CoA C-acyltransferase, EC 2.3.1.9, 2.3.1.16
   Acetyl-CoA + Decanoyl-CoA ⇌ CoA + 3-Oxododecanoyl-CoA  (cytosol)
   Genes: NC_022997_1_2401796_2400543

10. (S)-3-Hydroxydodecanoyl-CoA:NAD+ oxidoreductase, EC 1.1.1.35
   NAD + (S)-3-Hydroxydodecanoyl-CoA ⇌ H+ + NADH + 3-Oxododecanoyl-CoA  (cytosol)
   Genes: NC_022997_1_2403866_2401920

11. Hexanoyl-CoA:acetyl-CoA C-acyltransferase, EC 2.3.1.9, 2.3.1.16
   Acetyl-CoA + Hexanoyl-CoA ⇌ CoA + 3-Oxooctanoyl-CoA  (cytosol)
   Genes: NC_022997_1_2401796_2400543

12. (S)-Hydroxyoctanoyl-CoA:NAD+ oxidoreductase, EC 1.1.1.35
   NAD + (S)-Hydroxyoctanoyl-CoA ⇌ H+ + NADH + 3-Oxooctanoyl-CoA  (cytosol)
   Genes: NC_022997_1_2403866_2401920

13. rxn03796, EC 2.3.1.9, 2.3.1.16
   CoA + Benzoyl acetyl-CoA ⇌ H+ + Acetyl-CoA + Benzoyl-CoA  (cytosol)
   Genes: NC_022997_1_2401796_2400543

14. Acyl-CoA:acetyl-CoA C-acyltransferase, EC 2.3.1.9, 2.3.1.16
   Acetyl-CoA + Acyl-CoA ⇌ CoA + 3-Oxoacyl-CoA  (cytosol)
   Genes: NC_022997_1_2401796_2400543

15. (3S)-3-Hydroxyacyl-CoA:NAD+ oxidoreductase, EC 1.1.1.35
   NAD + (S)-3-Hydroxyacyl-CoA ⇌ H+ + NADH + 3-Oxoacyl-CoA  (cytosol)
   Genes: NC_022997_1_2403866_2401920

16. Lauroyl-CoA:acetyl-CoA C-acyltransferase, EC 2.3.1.9, 2.3.1.16
   Acetyl-CoA + Lauroyl-CoA ⇌ CoA + 3-Oxotetradecanoyl-CoA  (cytosol)
   Genes: NC_022997_1_2401796_2400543

17. (S)-3-Hydroxytetradecanoyl-CoA:NAD+ oxidoreductase, EC 1.1.1.35
   H+ + NADH + 3-Oxotetradecanoyl-CoA → NAD + (S)-3-Hydroxytetradecanoyl-CoA  (cytosol)
   Genes: NC_022997_1_2403866_2401920

18. rxn07681, EC 2.3.1.9, 2.3.1.16
   Acetyl-CoA + OPC6-CoA ⇌ CoA + 3-Oxo-OPC8-CoA  (cytosol)
   Genes: NC_022997_1_2401796_2400543

19. rxn07680, EC 1.1.1.35
   NAD + 3-Hydroxy-OPC8-CoA ⇌ H+ + NADH + 3-Oxo-OPC8-CoA  (cytosol)
   Genes: NC_022997_1_2403866_2401920

20. rxn07685, EC 2.3.1.9, 2.3.1.16
   Acetyl-CoA + OPC4-CoA ⇌ CoA + 3-Oxo-OPC6-CoA  (cytosol)
   Genes: NC_022997_1_2401796_2400543

21. rxn07684, EC 1.1.1.35
   NAD + 3-Hydroxy-OPC6-CoA ⇌ H+ + NADH + 3-Oxo-OPC6-CoA  (cytosol)
   Genes: NC_022997_1_2403866_2401920

22. rxn07689, EC 2.3.1.9, 2.3.1.16
   Acetyl-CoA + (+)-7-Isojasmonic acid CoA ⇌ CoA + 3-Oxo-OPC4-CoA  (cytosol)
   Genes: NC_022997_1_2401796_2400543

23. rxn07688, EC 1.1.1.35
   NAD + 3-Hydroxy-OPC4-CoA ⇌ H+ + NADH + 3-Oxo-OPC4-CoA  (cytosol)
   Genes: NC_022997_1_2403866_2401920

24. rxn07727, EC 2.3.1.9, 2.3.1.16
   Acetyl-CoA + (4Z,7Z,10Z,13Z,16Z,19Z)-Docosahexaenoyl-CoA ⇌ CoA + (6Z,9Z,12Z,15Z,18Z,21Z)-3-Oxotetracosahexa-6,9,12,15,18,21-enoyl-CoA  (cytosol)
   Genes: NC_022997_1_2401796_2400543

25. rxn07743, EC 2.3.1.9, 2.3.1.16
   Acetyl-CoA + (4Z,7Z,10Z,13Z,16Z)-Docosapentaenoyl-CoA ⇌ CoA + (6Z,9Z,12Z,15Z,18Z)-3-Oxotetracosapenta-6,9,12,15,18-enoyl-CoA  (cytosol)
   Genes: NC_022997_1_2401796_2400543

26. 7-methyl-3-oxo-6-octenoyl-CoA:acetyl-CoA C-acyltransferase, EC 2.3.1.9, 2.3.1.16
   CoA + 7-Methyl-3-oxo-6-octenoyl-CoA ⇌ Acetyl-CoA + 5-Methylhex-4-enoyl-CoA  (cytosol)
   Genes: NC_022997_1_2401796_2400543

27. 3-methylcrotonyl-CoA:acetyl-CoA C-acyltransferase, EC 2.3.1.9, 2.3.1.16
   CoA + 5-Methyl-3-oxo-4-hexenoyl-CoA ⇌ H+ + Acetyl-CoA + Dimethylacryloyl-CoA  (cytosol)
   Genes: NC_022997_1_2401796_2400543

28. (S)-3-Hydroxybutanoyl-CoA:NAD+ oxidoreductase, EC 1.1.1.35
   NAD + (S)-3-Hydroxybutyryl-CoA ⇌ H+ + NADH + Acetoacetyl-CoA  (cytosol)
   Genes: NC_022997_1_2403866_2401920

29. 3alpha,7alpha,24-trihydroxy-5beta-cholestanoyl-CoA:NAD+ oxidoreductase, EC 1.1.1.35
   NAD + 3alpha,7alpha,24-Trihydroxy-5beta-cholestanoyl-CoA ⇌ H+ + NADH + 3alpha,7alpha-Dihydroxy-5beta-24-oxocholestanoyl-CoA  (cytosol)
   Genes: NC_022997_1_2403866_2401920

30. acetyl-CoA C-acyltransferase, putative / 3-ketoacyl-CoA thiolase, putative, EC 2.3.1.9, 2.3.1.16
   CoA + 3alpha,7alpha-Dihydroxy-5beta-24-oxocholestanoyl-CoA → Propionyl-CoA + Chenodeoxyglycocholoyl-CoA  (cytosol)
   Genes: NC_022997_1_2401796_2400543

31. 3alpha,7alpha,12alpha,24-tetrahydroxy-5beta-cholestanoyl-CoA:NAD+ oxidoreductase, EC 1.1.1.35
   NAD + 3alpha,7alpha,12alpha,24-Tetrahydroxy-5beta-cholestanoyl-CoA ⇌ H+ + NADH + 3alpha,7alpha,12alpha-Trihydroxy-5beta-24-oxocholestanoyl-CoA  (cytosol)
   Genes: NC_022997_1_2403866_2401920

32. 3alpha,7alpha,12alpha,24-tetrahydroxy-5beta-cholestanoyl-CoA:NAD+ oxidoreductase, EC 1.1.1.35
   NAD + (24R,25R)-3alpha,7alpha,12alpha,24-Tetrahydroxy-5beta-cholestan-26- oyl-CoA ⇌ H+ + NADH + 3alpha,7alpha,12alpha-Trihydroxy-5beta-24-oxocholestanoyl-CoA  (cytosol)
   Genes: NC_022997_1_2403866_2401920

33. (3S)-3-Hydroxyacyl-CoA:NAD+ oxidoreductase, EC 1.1.1.35
   NAD + (Hydroxymethylphenyl)succinyl-CoA ⇌ H+ + NADH + Benzoylsuccinyl-CoA  (cytosol)
   Genes: NC_022997_1_2403866_2401920

34. (S)-3-hydroxyacyl-CoA:NAD+ oxidoreductase, EC 1.1.1.35
   H+ + NADH + 3-Oxoadipyl-CoA → NAD + (3S)-3-Hydroxyadipyl-CoA  (cytosol)
   Genes: NC_022997_1_2403866_2401920

35. 3-hydroxy-5-methylhex-4-enoyl-CoA:NAD+ oxidoreductase, EC 1.1.1.35
   NAD + 3-Hydroxy-5-methylhex-4-enoyl-CoA ⇌ H+ + NADH + 5-Methyl-3-oxo-4-hexenoyl-CoA  (cytosol)
   Genes: NC_022997_1_2403866_2401920

36. 3-hydroxyacyl-CoA dehydrogenase (3-oxooctadecanoyl-CoA), EC 1.1.1.35
   NAD + (S)-3-Hydroxyoctadecanoyl-CoA → H+ + NADH + 3-Oxostearoyl-CoA  (cytosol)
   Genes: NC_022997_1_2403866_2401920

37. 3-ketoacyl-CoA thiolase, EC 2.3.1.9, 2.3.1.16
   CoA + 3-Oxostearoyl-CoA → H+ + Acetyl-CoA + Palmitoyl-CoA  (cytosol)
   Genes: NC_022997_1_2401796_2400543

38. 3-Hydroxy-2-methylpropanoate:NAD+ oxidoreductase, EC 1.1.1.35
   NAD + (2R)-3-hydroxy-2-methylpropanoate ⇌ H+ + NADH + (2S)-2-methyl-3-oxopropanoate  (cytosol)
   Genes: NC_022997_1_2403866_2401920

Genes: NC_022997_1_2401796_2400543, NC_022997_1_2403866_2401920